Lipopolysaccharide biosynthesis in Fusobacterium mortiferum
Subsystem of Fusobacterium_mortiferum (ChildrenGutMicrobialGEMs), a genome-scale metabolic model of Fusobacterium mortiferum. It holds 18 reactions.

reaction | equation | compartment | EC | gene rule | PMID
3 Hydroxytetradecanoly acyl carrier protein UDP N acetyl | HMA + UDP-N-acetylglucosamine => ACP + UDP-3-O-(beta-hydroxymyristoyl)-N-acetylglucosamine | cytosol | 2.3.1.129 | - | -
UDP-3-O-acetylglucosamine deacetylase | H2O + UDP-3-O-(beta-hydroxymyristoyl)-N-acetylglucosamine <=> Acetate + UDP-3-O-(beta-hydroxymyristoyl)-D-glucosamine | cytosol | 3.5.1.- | - | -
UDP-3-O-(3-hydroxymyristoyl)glucosamine acyltransferase | HMA + UDP-3-O-(beta-hydroxymyristoyl)-D-glucosamine => H+ + ACP + UDP-2,3-bis(3-hydroxytetradecanoyl)glucosamine | cytosol | 2.3.1.- | - | -
UDP-2,3-bis(3-hydroxytetradecanoyl)-beta-D-glucosamine:2,3-bis-(3- | Lipid X + UDP-2,3-bis(3-hydroxytetradecanoyl)glucosamine <=> UDP + Lipid A disaccharide | cytosol | 2.4.1.182 | - | -
ATP:2,3,2',3'-tetrakis(3-hydroxytetradecanoyl)-D-glucosaminyl-beta- | ATP + Lipid A disaccharide <=> ADP + Lipid IV(A) | cytosol | 2.7.1.130 | - | -
3-deoxy-D-manno-octulosonic acid transferase | CMP-KDO + Lipid IV(A) <=> CMP + KDO-lipid IV(A) | cytosol | 2.-.-.- | - | -
3-deoxy-D-manno-octulosonic acid transferase | CMP-KDO + KDO-lipid IV(A) <=> CMP + kdo2-lipid iva | cytosol | 2.-.-.- | - | -
Endotoxin Synthesis (lauroyl transferase) | Dodecanoyl-ACP + kdo2-lipid iva => ACP + Lauroyl-KDO2-lipid IV(A) | cytosol | 2.3.1.- | - | -
Endotoxin Synthesis (myristoyl transferase) | Lauroyl-KDO2-lipid IV(A) + Myristoyl-ACP => ACP + kdo2-lipid a | cytosol | 2.3.1.- | unknown gene | -
UDP-2,3-bis(3-hydroxytetradecanoyl)glucosamine diphosphatase | H2O + UDP-2,3-bis(3-hydroxytetradecanoyl)glucosamine => UMP + Lipid X | cytosol | 3.6.1.- | unknown gene | -
2-Dehydro-3-deoxy-D-octonate-8-phosphate | H2O + Phosphoenolpyruvate + D-Arabinose5-phosphate => H+ + Phosphate + 3-Deoxy-D-manno-octulosonate8-phosphate | cytosol | 2.5.1.55 | - | -
3-Deoxy-D-manno-octulosonate-8-phosphate 8-phosphohydrolase | H2O + 3-Deoxy-D-manno-octulosonate8-phosphate => H+ + Phosphate + KDO | cytosol | 3.1.3.45 | - | -
CTP:3-deoxy-D-manno-octulosonate cytidylyltransferase | CTP + KDO => PPi + CMP-KDO | cytosol | 2.7.7.38 | - | -
sedoheptulose 7-phosphate isomerase | Sedoheptulose7-phosphate <=> D-Glycero-D-manno-heptose7-phosphate | cytosol | 5.-.-.- | - | -
D-glycero-D-manno-heptose 7-phosphate kinase | ATP + D-Glycero-D-manno-heptose7-phosphate <=> ADP + D-Glycero-D-manno-heptose1-7-bisphosphate | cytosol | 2.7.-.- | - | -
D-glycero-D-manno-heptose 1,7-bisphosphate phosphatase | H2O + D-Glycero-D-manno-heptose1-7-bisphosphate => H+ + Phosphate + D-Glycero-D-manno-heptose1-phosphate | cytosol | 3.1.-.- | - | -
D-glycero-D-manno-hepose 1-phosphate adenyltransferase | ATP + D-Glycero-D-manno-heptose1-phosphate <=> PPi + ADP-D-glycero-D-manno-heptose | cytosol | 2.7.-.- | - | -
ADP-D-glycero-D-manno-heptose 6-epimerase | ADP-D-glycero-D-manno-heptose <=> ADP-L-glycero-D-manno-heptose | cytosol | 5.1.3.20 | - | -